# Vitamin B6 metabolism - Campylobacter jejuni subsp. doylei 269.97
KEGG pathway cjd00750
Organism: Campylobacter jejuni subsp. doylei 269.97 (Prokaryotes > Bacteria > Campylobacterota > Campylobacter)
Genes are placed on KEGG's reference pathway by orthology. The organism may not use every step.
Class: Metabolism > Metabolism of cofactors and vitamins

Pyridoxal phosphate biosynthesis, erythrose-4P => pyridoxal-P (module M00124, partly present)
1. D-Erythrose 4-phosphate <=> 4-Phospho-D-erythronate. Reaction R01825. No gene is listed for this step.
2. 4-Phospho-D-erythronate <=> 2-Oxo-3-hydroxy-4-phosphobutanoate. Reaction R04210. No gene is listed for this step.
3. 2-Oxo-3-hydroxy-4-phosphobutanoate <=> O-Phospho-4-hydroxy-L-threonine. O-Phospho-4-hydroxy-L-threonine + 2-Oxoglutarate <=> 2-Oxo-3-hydroxy-4-phosphobutanoate + L-Glutamate (R05085, EC 2.6.1.52). Catalysed by phosphoserine aminotransferase: serC (JJD26997_1632).
4. O-Phospho-4-hydroxy-L-threonine => 2-Amino-3-oxo-4-phosphonooxybutyrate. O-Phospho-4-hydroxy-L-threonine + NAD+ <=> 2-Amino-3-oxo-4-phosphonooxybutyrate + NADH + H+ (R05681, EC 1.1.1.262). Catalysed by 4-hydroxythreonine-4-phosphate dehydrogenase: pdxA (JJD26997_0486).
5. 2-Amino-3-oxo-4-phosphonooxybutyrate => 3-Amino-2-oxopropyl phosphate. 2-Amino-3-oxo-4-phosphonooxybutyrate <=> 3-Amino-2-oxopropyl phosphate + CO2 (R07406, EC 1.1.1.262). Catalysed by 4-hydroxythreonine-4-phosphate dehydrogenase: pdxA.
6. 3-Amino-2-oxopropyl phosphate => Pyridoxine phosphate. 3-Amino-2-oxopropyl phosphate + 1-Deoxy-D-xylulose 5-phosphate <=> Pyridoxine phosphate + Orthophosphate + 2 H2O (R05838, EC 2.6.99.2). Catalysed by pyridoxine 5-phosphate synthase: pdxJ (JJD26997_0487).
7. Pyridoxine phosphate => Pyridoxal phosphate. Reaction R00278. No gene is listed for this step.

Further reactions
* O-Phospho-4-hydroxy-L-threonine => 4-Hydroxy-L-threonine. O-Phospho-4-hydroxy-L-threonine + H2O <=> 4-Hydroxy-L-threonine + Orthophosphate (R05086, EC 4.2.3.1). Catalysed by threonine synthase: thrC (JJD26997_1198).
